halo_keggmodel_30 (Halo-GEM), a genome-scale metabolic model of an organism that the file does not name: subsystems with one or two reactions

Atrazine degradation
- H2O + Urea <=> CO2 + 2 Ammonia in the system. Urea amidohydrolase (EC 3.5.1.5), encoded by g1696 or g1697 or g1698. Included by getKEGGModelFromOrganism (using HMMs)
- ATP + Urea + HCO3- <=> ADP + Orthophosphate + Urea-1-carboxylate in the system. Urea:carbon-dioxide ligase (ADP-forming) (EC 6.3.4.6), encoded by g1534. Included by getKEGGModelFromOrganism (using HMMs)

Carbapenem biosynthesis
- ATP + L-Glutamate <=> ADP + L-Glutamyl 5-phosphate in the system. ATP:L-glutamate 5-phosphotransferase (EC 2.7.2.11), encoded by g2233. Included by getKEGGModelFromOrganism (using HMMs)
- NADP+ + Orthophosphate + L-Glutamate 5-semialdehyde <=> NADPH + H+ + L-Glutamyl 5-phosphate in the system. L-glutamate-5-semialdehyde:NADP+ 5-oxidoreductase (phosphorylating) (EC 1.2.1.41), encoded by g3557. Included by getKEGGModelFromOrganism (using HMMs)

Neomycin, kanamycin and gentamicin biosynthesis
- ATP + D-Glucose <=> ADP + D-Glucose 6-phosphate in the system. ATP:D-glucose 6-phosphotransferase (EC 2.7.1.1, 2.7.1.2), encoded by g3433. Included by getKEGGModelFromOrganism (using HMMs)

D-Alanine metabolism
- L-Alanine <=> D-Alanine in the system. alanine racemase (EC 5.1.1.1), encoded by g0995 or g0499. Included by getKEGGModelFromOrganism (using HMMs)
- ATP + 2 D-Alanine <=> ADP + Orthophosphate + D-Alanyl-D-alanine in the system. D-alanine:D-alanine ligase (ADP-forming) (EC 6.3.2.4), encoded by g0353. Included by getKEGGModelFromOrganism (using HMMs)

Novobiocin biosynthesis
- 2-Oxoglutarate + L-Tyrosine <=> L-Glutamate + 3-(4-Hydroxyphenyl)pyruvate in the system. L-tyrosine:2-oxoglutarate aminotransferase (EC 2.6.1.1, 2.6.1.5, 2.6.1.9, 2.6.1.57), encoded by g2312 or g3648 or g1277 or g2636. Included by getKEGGModelFromOrganism (using HMMs)
- NAD+ + Prephenate <=> NADH + CO2 + H+ + 3-(4-Hydroxyphenyl)pyruvate in the system. Prephenate:NAD+ oxidoreductase(decarboxylating) (EC 1.3.1.12), encoded by g0038. Included by getKEGGModelFromOrganism (using HMMs)

Aflatoxin biosynthesis
- ATP + Acetyl-CoA + HCO3- <=> ADP + Orthophosphate + Malonyl-CoA in the system. acetyl-CoA:carbon-dioxide ligase (ADP-forming) (EC 6.4.1.2), encoded by g0255 or g0079 or g2476 or g3638 or g0078. Included by getKEGGModelFromOrganism (using HMMs)

Zeatin biosynthesis
- tRNA + Dimethylallyl diphosphate <=> Diphosphate + tRNA containing 6-isopentenyladenosine in the system. delta2-isopentenyl-diphosphate:tRNA isopentenyltransferase (EC 2.5.1.75), encoded by g0431. Included by getKEGGModelFromOrganism (using HMMs)

Acarbose and validamycin biosynthesis
- D-Glucose 1-phosphate + dTTP <=> Diphosphate + dTDP-glucose in the system. dTTP:alpha-D-glucose-1-phosphate thymidylyltransferase (EC 2.7.7.24), encoded by g0541 or g0572. Included by getKEGGModelFromOrganism (using HMMs)
- dTDP-glucose <=> H2O + dTDP-4-oxo-6-deoxy-D-glucose in the system. dTDPglucose 4,6-hydro-lyase (EC 4.2.1.46), encoded by g0574. Included by getKEGGModelFromOrganism (using HMMs)

Benzoxazinoid biosynthesis
- Indoleglycerol phosphate <=> D-Glyceraldehyde 3-phosphate + Indole in the system. (1S,2R)-1-C-(indol-3-yl)glycerol 3-phosphate D-glyceraldehyde-3-phosphate-lyase (EC 4.1.2.8, 4.2.1.20), encoded by g0783 or g3637 or g0784 or g3636. Included by getKEGGModelFromOrganism (using HMMs)

Furfural degradation
- ATP + CoA + 2-Furoate <=> Diphosphate + AMP + 2-Furoyl-CoA in the system. 2-furoate:CoA ligase (AMP-forming) (EC 6.2.1.31), encoded by g3296. Included by getKEGGModelFromOrganism (using HMMs)

Clavulanic acid biosynthesis
- NADPH + H+ + Clavulanate-9-aldehyde <=> NADP+ + Clavulanic acid in the system. clavulanate:NADP+ oxidoreductase, encoded by g2857. Included by getKEGGModelFromOrganism (using HMMs)

Ethylbenzene degradation
- CoA + Benzoylacetyl-CoA <=> Acetyl-CoA + Benzoyl-CoA in the system. rxn03796 (EC 2.3.1.16, 2.3.1.-), encoded by g3298 or g3308 or g2206. Included by getKEGGModelFromOrganism (using HMMs)

Glycosphingolipid biosynthesis - globo and isoglobo series
- H2O + Globoside (G00094) <=> N-Acetyl-D-galactosamine + Globotriaosylceramide in the system. R05963_c (EC 3.2.1.52), encoded by g3682. Included by getKEGGModelFromOrganism (using HMMs)

Glycosphingolipid biosynthesis - ganglio series
- H2O + GM2 <=> N-Acetyl-D-galactosamine + GM3 (G00108) in the system. N-Acetyl-D-galactosaminyl-(N-acetylneuraminyl)-D-galactosyl-D- (EC 3.2.1.52), encoded by g3047. Included by getKEGGModelFromOrganism (using HMMs)

Penicillin and cephalosporin biosynthesis
- H2O + Penicillin <=> Penicilloic acid in the system. Penicillin hydrolase (EC 3.5.2.6), encoded by g0512 or g0514 or g3618 or g1372. Included by getKEGGModelFromOrganism (using HMMs)

Biosynthesis of ansamycins
- D-Ribose 5-phosphate + Aminofructose 6-phosphate <=> Sedoheptulose 7-phosphate + Iminoerythrose 4-phosphate in the system. sedoheptulose-7-phosphate:D-glyceraldehyde-3-phosphate glycolaldehydetransferase; (EC 2.2.1.1), encoded by g1982. Included by getKEGGModelFromOrganism (using HMMs)

Naphthalene degradation
- NAD+ + 1-Hydroxymethylnaphthalene <=> NADH + H+ + 1-Naphthaldehyde in the system. 1-hydroxymethylnaphthalene:NAD+ oxidoreductase (EC 1.1.1.1), encoded by g0971 or g1067 or g0803 or g0176 or g0814 or g0863 or g1556. Included by getKEGGModelFromOrganism (using HMMs)
- NAD+ + (2-Naphthyl)methanol <=> NADH + H+ + 2-Naphthaldehyde in the system. (2-naphthyl)methanol:NAD+ oxidoreductase (EC 1.1.1.1), encoded by g0971 or g1067 or g0803 or g0176 or g0814 or g0863 or g1556. Included by getKEGGModelFromOrganism (using HMMs)

Linoleic acid metabolism
- H2O + Phosphatidylcholine <=> Linoleate + 1-Acyl-sn-glycero-3-phosphocholine in the system. phosphatidylcholine 2-acylhydrolase (EC 3.1.1.4), encoded by g3182. Included by getKEGGModelFromOrganism (using HMMs)

Biosynthesis of enediyne antibiotics
- NADPH + Acetyl-CoA + H+ + 3 Malonyl-CoA <=> H2O + NADP+ + 4 CoA + 3 CO2 + 6-Methylsalicylate in the system. acyl-CoA:malonyl-CoA C-acyltransferase (decarboxylating, oxoacyl-reducing, thioester-hydrolysing and cyclizing) (EC 2.3.1.165), encoded by g0532. Included by getKEGGModelFromOrganism (using HMMs)
- 2 NADPH + Acetyl-CoA + 2 H+ + 5 Malonyl-CoA <=> 3 H2O + 2 NADP+ + 6 CoA + 5 CO2 + 2-Hydroxy-5-methyl-1-naphthoate in the system. malonyl-CoA:acetyl-CoA malonyltransferase (2-hydroxy-5-methyl-1-naphthoic acid forming) (EC 2.3.1.237), encoded by g0532. Included by getKEGGModelFromOrganism (using HMMs)

Ether lipid metabolism
- H2O + O-1-Alk-1-enyl-2-acyl-sn-glycero-3-phosphoethanolamine <=> Carboxylate + 1-(1-Alkenyl)-sn-glycero-3-phosphoethanolamine in the system. plasmenylethanolamine 2-acylhydrolase (EC 3.1.1.4), encoded by g3182. Included by getKEGGModelFromOrganism (using HMMs)
- H2O + 1-Radyl-2-acyl-sn-glycero-3-phosphocholine <=> Carboxylate + 1-Organyl-2-lyso-sn-glycero-3-phosphocholine in the system. plasmanylcholine 2-acylhydrolase (EC 3.1.1.4), encoded by g3182. Included by getKEGGModelFromOrganism (using HMMs)

Insect hormone biosynthesis
- H2O + NAD+ + 2-trans,6-trans-Farnesal => NADH + H+ + Farnesoic acid in the system. farnesal:NAD+ oxidoreductase (EC 1.2.1.3), encoded by g1006. Included by getKEGGModelFromOrganism (using HMMs)

Other types of O-glycan biosynthesis
- [Protein]-L-serine + UDP-N-acetyl-D-glucosamine <=> UDP (G10619) + G12573 in the system. R09304 (EC 2.4.1.255), encoded by g1353. Included by getKEGGModelFromOrganism (using HMMs)

Various types of N-glycan biosynthesis
- H2O + G13056 <=> N-Acetyl-D-glucosamine + G10665 in the system. R11316 (EC 3.2.1.52), encoded by g3047. Included by getKEGGModelFromOrganism (using HMMs)

Prodigiosin biosynthesis
- Glycine + Malonyl-CoA + Dodecanoic acid <=> 2 H2O + CoA + 2 CO2 + 4-Keto-2-undecylpyrroline in the system. R11664, encoded by g0533. Included by getKEGGModelFromOrganism (using HMMs)
- Acetyl-CoA + Malonyl-CoA <=> Dodecanoyl-[acyl-carrier protein] in the system. R11671, encoded by g3921 or g0321 or g2736 or g3283 or g2857 or g0091 or g3886 or g2512 or g0530 or g1723 or g0106 or g0322. Included by getKEGGModelFromOrganism (using HMMs)

Monoterpenoid biosynthesis
- 1,6,6-Trimethyl-2,7-dioxabicyclo[3.2.2]nonan-3-one <=> 4,5-Dihydro-5,5-dimethyl-4-(3-oxobutyl)furan-2(3H)-one in the system. rxn11611, no gene assigned. Included by getKEGGModelFromOrganism (using HMMs). Spontaneous reaction